Pathway: Lysine degradation - Francisella tularensis subsp. tularensis TI0902
KEGG pathway ftt00310
Organism: Francisella tularensis subsp. tularensis TI0902 (Prokaryotes > Bacteria > other Gammaproteobacteria > Francisella)
Genes are placed on KEGG's reference pathway by orthology. The organism may not use every step.
Class: Metabolism > Amino acid metabolism

[Reactions]
L-2-Aminoadipate 6-semialdehyde <=> L-2-Aminoadipate (R13037). Catalysed by L-aminoadipate-semialdehyde dehydrogenase: FTV_0515.
[Dihydrolipoyllysine-residue succinyltransferase] S-glutaryldihydrolipoyllysine => Glutaryl-CoA. Glutaryl-CoA + Enzyme N6-(dihydrolipoyl)lysine <=> CoA + [Dihydrolipoyllysine-residue succinyltransferase] S-glutaryldihydrolipoyllysine (R02571, EC 2.3.1.61). Catalysed by 2-oxoglutarate dehydrogenase E2 component (dihydrolipoamide succinyltransferase): sucB (FTV_0073).
Enzyme N6-(dihydrolipoyl)lysine => Enzyme N6-(lipoyl)lysine. Enzyme N6-(dihydrolipoyl)lysine + NAD+ <=> Enzyme N6-(lipoyl)lysine + NADH + H+ (R07618, EC 1.8.1.4). Catalysed by dihydrolipoyl dehydrogenase: lpd (FTV_1414).
L-Lysine => Cadaverine. L-Lysine <=> Cadaverine + CO2 (R00462, EC 4.1.1.18). Catalysed by lysine decarboxylase: cadA (FTV_0376).
